Butanoate metabolism in [Eubacterium] sp. CAG:248 (metagenomic species pangenome msp_0161)
Subsystem of Gut microbiome atlas model msp_0161, a genome-scale metabolic model of [Eubacterium] sp. CAG:248 (metagenomic species pangenome msp_0161). It holds 7 reactions.
The model file names no subsystems; reactions are grouped by the subsystem or pathway that their identifiers have in BiGG, VMH, KEGG or MetaCyc, so a group may be only a fragment of its pathway.

1. butyraldehyde:NAD+ oxidoreductase (CoA-acetylating), EC 1.2.1.10, 1.2.1.57
   NAD + CoA + Butanal → NADH + H+ + Butyryl-CoA  (cytosol)

2. 4-Hydroxybutanoate:NAD+ oxidoreductase, EC 1.1.1.61
   NADH + H+ + 4-Oxobutanoate → NAD + 4-Hydroxybutanoate  (cytosol)

3. acetyl-CoA: 4-hydroxybutanoate CoA transferase, EC 2.8.3.-
   Acetyl-CoA + 4-Hydroxybutanoate ⇌ Acetate + 4-Hydroxybutyryl-CoA  (cytosol)

4. 4-hydroxybutyryl-CoA dehydratase, EC 4.2.1.120
   4-Hydroxybutyryl-CoA ⇌ H2O + 3-Butenoyl-CoA  (cytosol)

5. Vinylacetyl-CoA delta3-delta2-isomerase, EC 5.3.3.3
   3-Butenoyl-CoA ⇌ Crotonyl-CoA  (cytosol)

6. (R,R)-Butane-2,3-diol:NAD+ oxidoreductase, EC 1.1.1.4
   NAD + BDOH ⇌ NADH + H+ + ACTN  (cytosol)

7. (S,S)-Butane-2,3-diol:NAD+ oxidoreductase, EC 1.1.1.76
   NADH + H+ + ACTN → NAD + (S,S)-2,3-Butanediol  (cytosol)